Cardiolipin Biosynthesis CL(18:2(9Z,11Z)/18:1(9Z)/16:0/16:0) (SMP0216482)

Organism: Homo sapiens
Category: Metabolite Pathway / Metabolic

Description
Cardiolipin (CL) is an important component of the inner mitochondrial membrane where it constitutes about 20% of the total lipid composition. It is essential for the optimal function of numerous enzymes that are involved in mitochondrial energy metabolism (Wikipedia). Cardiolipin biosynthesis occurs mainly in the mitochondria, but there also exists an alternative synthesis route for CDP-diacylglycerol that takes place in the endoplasmic reticulum. This second route may supplement this pathway. All membrane-localized enzymes are coloured dark green in the image. First, dihydroxyacetone phosphate (or glycerone phosphate) from glycolysis is used by the cytosolic enzyme glycerol-3-phosphate dehydrogenase [NAD(+)] to synthesize sn-glycerol 3-phosphate. Second, the mitochondrial outer membrane enzyme glycerol-3-phosphate acyltransferase esterifies an acyl-group to the sn-1 position of sn-glycerol 3-phosphate to form 1-acyl-sn-glycerol 3-phosphate (lysophosphatidic acid or LPA). Third, the enzyme 1-acyl-sn-glycerol-3-phosphate acyltransferase converts LPA into phosphatidic acid (PA or 1,2-diacyl-sn-glycerol 3-phosphate) by esterifying an acyl-group to the sn-2 position of the glycerol backbone. PA is then transferred to the inner mitochondrial membrane to continue cardiolipin synthesis. Fourth, magnesium-dependent phosphatidate cytidylyltransferase catalyzes the conversion of PA into CDP-diacylglycerol. Fifth, CDP-diacylglycerol--glycerol-3-phosphate 3-phosphatidyltransferase synthesizes phosphatidylglycerophosphate (PGP). Sixth, phosphatidylglycerophosphatase and protein-tyrosine phosphatase dephosphorylates PGP to form phosphatidylglycerol (PG). Last, cardiolipin synthase catalyzes the synthesis of cardiolipin by transferring a phosphatidyl group from a second CDP-diacylglycerol to PG. It requires a divalent metal cation cofactor.

Proteins
Glycerol-3-phosphate dehydrogenase [NAD(+)], cytoplasmic (GPD1, P21695); 1-Acyl-sn-glycerol-3-phosphate acyltransferase epsilon (AGPAT5, Q9NUQ2); Phosphatidate cytidylyltransferase 2 (CDS2, O95674); CDP-diacylglycerol--glycerol-3-phosphate 3-phosphatidyltransferase, mitochondrial (PGS1, Q32NB8); Phosphatidylglycerophosphatase and protein-tyrosine phosphatase 1 (PTPMT1, Q8WUK0); Cardiolipin synthase (CRLS1, Q9UJA2); Glycerol-3-phosphate acyltransferase

Genes in the diagram
GPAM

Metabolites
(9Z,11Z)-Octadecadienoyl-CoA; CDP-DG(16:0/16:0); Coenzyme A; Cytidine monophosphate; Cytidine triphosphate; Dihydroxyacetone phosphate; Glycerol 3-phosphate; Hydrogen Ion; NAD; NADH; Oleoyl-CoA; PG(16:0/16:0); Phosphate; Pyrophosphate; Water

Reactions among these elements
1. Dihydroxyacetone phosphate + NADH => Glycerol 3-phosphate + NAD; catalyst: Glycerol-3-phosphate dehydrogenase [NAD(+)], cytoplasmic (GPD1)

References
PMID 16678169, PMID 21173190, PMID 22409430, PMID 18238778, PMID 16460752, PMID 24549054, PMID 7772607, PMID 14702039, PMID 17974005